One subsystem of Generated from BioCyc Pathway/Genome Database (eriwitt/HelpColForPTools), a genome-scale metabolic model of an organism or community that the file does not name: 25 reactions and 17 genes.

reaction | equation | compartment | EC | gene rule | PMID
ACYLCOADEHYDROG-RXN-LAUROYLCOA-CPD/ETF-Oxidized/PROTON//POLYMER-INST-TRANS-D2-ENOYL-COA-C8-H16/ETF-Reduced.87. | lauroyl-CoA + an oxidized electron-transfer flavoprotein + H+ -> POLYMER-INST-TRANS-D2-ENOYL-COA-C8-H16 + a reduced electron-transfer flavoprotein | CCO-CYTOSOL | 1.3.8.- | Swol_1933 | -
ENOYL-COA-HYDRAT-RXN-POLYMER-INST-L-3-HYDROXYACYL-COA-C8-H16//POLYMER-INST-TRANS-D2-ENOYL-COA-C8-H16/WATER.86. | POLYMER-INST-TRANS-D2-ENOYL-COA-C8-H16 + H2O -> POLYMER-INST-L-3-HYDROXYACYL-COA-C8-H16 | CCO-CYTOSOL | 4.2.1.17 | (Swol_0650) or (Swol_2566) or (Swol_0790) or (Swol_1484) or (Swol_1936) or (Swol_2031) or (Swol_2129) | -
OHACYL-COA-DEHYDROG-RXN-POLYMER-INST-L-3-HYDROXYACYL-COA-C8-H16/NAD//CPD0-2105/NADH/PROTON.67. | POLYMER-INST-L-3-HYDROXYACYL-COA-C8-H16 + NAD+ -> 3-oxododecanoyl-CoA + NADH + H+ | CCO-CYTOSOL | 1.1.1.35 | (Swol_0307) or (Swol_0435) or (Swol_0791) or (Swol_1171) or (Swol_1485) or (Swol_1935) or (Swol_2030) | -
ACYLCOADEHYDROG-RXN-CPD-10267/ETF-Oxidized/PROTON//T2-DECENOYL-COA/ETF-Reduced.59. | decanoyl-CoA + an oxidized electron-transfer flavoprotein + H+ -> (2E)-dec-2-enoyl-CoA + a reduced electron-transfer flavoprotein | CCO-CYTOSOL | 1.3.8.- | Swol_1933 | -
ACYLCOADEHYDROG-RXN-CPD-196/ETF-Oxidized/PROTON//POLYMER-INST-TRANS-D2-ENOYL-COA-C4-H8/ETF-Reduced.79. | octanoyl-CoA + an oxidized electron-transfer flavoprotein + H+ -> POLYMER-INST-TRANS-D2-ENOYL-COA-C4-H8 + a reduced electron-transfer flavoprotein | CCO-CYTOSOL | 1.3.8.- | Swol_1933 | -
ENOYL-COA-HYDRAT-RXN-POLYMER-INST-L-3-HYDROXYACYL-COA-C4-H8//POLYMER-INST-TRANS-D2-ENOYL-COA-C4-H8/WATER.84. | POLYMER-INST-TRANS-D2-ENOYL-COA-C4-H8 + H2O -> POLYMER-INST-L-3-HYDROXYACYL-COA-C4-H8 | CCO-CYTOSOL | 4.2.1.17 | (Swol_0650) or (Swol_2566) or (Swol_0790) or (Swol_1484) or (Swol_1936) or (Swol_2031) or (Swol_2129) | -
OHACYL-COA-DEHYDROG-RXN-POLYMER-INST-L-3-HYDROXYACYL-COA-C4-H8/NAD//CPD0-2106/NADH/PROTON.66. | POLYMER-INST-L-3-HYDROXYACYL-COA-C4-H8 + NAD+ -> 3-oxooctanoyl-CoA + NADH + H+ | CCO-CYTOSOL | 1.1.1.35 | (Swol_0307) or (Swol_0435) or (Swol_0791) or (Swol_1171) or (Swol_1485) or (Swol_1935) or (Swol_2030) | -
KETOACYLCOATHIOL-RXN-CPD-9965/ACETYL-COA//POLYMER-INST-3-KETOACYL-COA-C18-H36/CO-A.62. | POLYMER-INST-3-KETOACYL-COA-C18-H36 + CoA -> icosanoyl-CoA + acetyl-CoA | CCO-CYTOSOL | 2.3.1.16 | Swol_1486 | -
ACYLCOADEHYDROG-RXN-CPD-9965/ETF-Oxidized/PROTON//CPD-14928/ETF-Reduced.52. | icosanoyl-CoA + an oxidized electron-transfer flavoprotein + H+ -> phytenoyl-CoA + a reduced electron-transfer flavoprotein | CCO-CYTOSOL | 1.3.8.- | Swol_1933 | -
ENOYL-COA-HYDRAT-RXN-POLYMER-INST-L-3-HYDROXYACYL-COA-C16-H32//CPD-14928/WATER.58. | phytenoyl-CoA + H2O -> POLYMER-INST-L-3-HYDROXYACYL-COA-C16-H32 | CCO-CYTOSOL | 4.2.1.17 | (Swol_0650) or (Swol_2566) or (Swol_0790) or (Swol_1484) or (Swol_1936) or (Swol_2031) or (Swol_2129) | -
OHACYL-COA-DEHYDROG-RXN-POLYMER-INST-L-3-HYDROXYACYL-COA-C16-H32/NAD//POLYMER-INST-3-KETOACYL-COA-C16-H32/NADH/PROTON.94. | POLYMER-INST-L-3-HYDROXYACYL-COA-C16-H32 + NAD+ -> POLYMER-INST-3-KETOACYL-COA-C16-H32 + NADH + H+ | CCO-CYTOSOL | 1.1.1.35 | (Swol_0307) or (Swol_0435) or (Swol_0791) or (Swol_1171) or (Swol_1485) or (Swol_1935) or (Swol_2030) | -
KETOACYLCOATHIOL-RXN-STEAROYL-COA/ACETYL-COA//POLYMER-INST-3-KETOACYL-COA-C16-H32/CO-A.66. | POLYMER-INST-3-KETOACYL-COA-C16-H32 + CoA -> stearoyl-CoA + acetyl-CoA | CCO-CYTOSOL | 2.3.1.16 | Swol_1486 | -
ACYLCOADEHYDROG-RXN-STEAROYL-COA/ETF-Oxidized/PROTON//POLYMER-INST-TRANS-D2-ENOYL-COA-C14-H28/ETF-Reduced.86. | stearoyl-CoA + an oxidized electron-transfer flavoprotein + H+ -> POLYMER-INST-TRANS-D2-ENOYL-COA-C14-H28 + a reduced electron-transfer flavoprotein | CCO-CYTOSOL | 1.3.8.- | Swol_1933 | -
ENOYL-COA-HYDRAT-RXN-POLYMER-INST-L-3-HYDROXYACYL-COA-C14-H28//POLYMER-INST-TRANS-D2-ENOYL-COA-C14-H28/WATER.88. | POLYMER-INST-TRANS-D2-ENOYL-COA-C14-H28 + H2O -> POLYMER-INST-L-3-HYDROXYACYL-COA-C14-H28 | CCO-CYTOSOL | 4.2.1.17 | (Swol_0650) or (Swol_2566) or (Swol_0790) or (Swol_1484) or (Swol_1936) or (Swol_2031) or (Swol_2129) | -
OHACYL-COA-DEHYDROG-RXN-POLYMER-INST-L-3-HYDROXYACYL-COA-C14-H28/NAD//POLYMER-INST-3-KETOACYL-COA-C14-H28/NADH/PROTON.94. | POLYMER-INST-L-3-HYDROXYACYL-COA-C14-H28 + NAD+ -> POLYMER-INST-3-KETOACYL-COA-C14-H28 + NADH + H+ | CCO-CYTOSOL | 1.1.1.35 | (Swol_0307) or (Swol_0435) or (Swol_0791) or (Swol_1171) or (Swol_1485) or (Swol_1935) or (Swol_2030) | -
KETOACYLCOATHIOL-RXN-PALMITYL-COA/ACETYL-COA//POLYMER-INST-3-KETOACYL-COA-C14-H28/CO-A.66. | POLYMER-INST-3-KETOACYL-COA-C14-H28 + CoA -> palmitoyl-CoA + acetyl-CoA | CCO-CYTOSOL | 2.3.1.16 | Swol_1486 | -
ACYLCOADEHYDROG-RXN-PALMITYL-COA/ETF-Oxidized/PROTON//CPD0-2117/ETF-Reduced.56. | palmitoyl-CoA + an oxidized electron-transfer flavoprotein + H+ -> trans-hexadec-2-enoyl-CoA + a reduced electron-transfer flavoprotein | CCO-CYTOSOL | 1.3.8.- | Swol_1933 | -
ENOYL-COA-HYDRAT-RXN-POLYMER-INST-L-3-HYDROXYACYL-COA-C12-H24//CPD0-2117/WATER.58. | trans-hexadec-2-enoyl-CoA + H2O -> POLYMER-INST-L-3-HYDROXYACYL-COA-C12-H24 | CCO-CYTOSOL | 4.2.1.17 | (Swol_0650) or (Swol_2566) or (Swol_0790) or (Swol_1484) or (Swol_1936) or (Swol_2031) or (Swol_2129) | -
OHACYL-COA-DEHYDROG-RXN-POLYMER-INST-L-3-HYDROXYACYL-COA-C12-H24/NAD//POLYMER-INST-3-KETOACYL-COA-C12-H24/NADH/PROTON.94. | POLYMER-INST-L-3-HYDROXYACYL-COA-C12-H24 + NAD+ -> POLYMER-INST-3-KETOACYL-COA-C12-H24 + NADH + H+ | CCO-CYTOSOL | 1.1.1.35 | (Swol_0307) or (Swol_0435) or (Swol_0791) or (Swol_1171) or (Swol_1485) or (Swol_1935) or (Swol_2030) | -
KETOACYLCOATHIOL-RXN-TETRADECANOYL-COA/ACETYL-COA//POLYMER-INST-3-KETOACYL-COA-C12-H24/CO-A.71. | POLYMER-INST-3-KETOACYL-COA-C12-H24 + CoA -> myristoyl-CoA + acetyl-CoA | CCO-CYTOSOL | 2.3.1.16 | Swol_1486 | -
ACYLCOADEHYDROG-RXN-TETRADECANOYL-COA/ETF-Oxidized/PROTON//CPD-15568/ETF-Reduced.61. | myristoyl-CoA + an oxidized electron-transfer flavoprotein + H+ -> 2E)-tetradec-2-enoyl-CoA + a reduced electron-transfer flavoprotein | CCO-CYTOSOL | 1.3.8.- | Swol_1933 | -
ACYLCOASYN-RXN-HEXANOATE/CO-A/ATP//HEXANOYL-COA/PPI/AMP.41. | hexanoate + CoA + ATP -> hexanoyl-CoA + diphosphate + AMP | CCO-CYTOSOL | 6.2.1.3 | Swol_1144 | -
ACYLCOADEHYDROG-RXN-HEXANOYL-COA/ETF-Oxidized/PROTON//CPD0-2121/ETF-Reduced.56. | hexanoyl-CoA + an oxidized electron-transfer flavoprotein + H+ -> trans-hex-2-enoyl-CoA + a reduced electron-transfer flavoprotein | CCO-CYTOSOL | 1.3.8.- | Swol_1933 | -
ACYLCOASYN-RXN-POLYMER-INST-CPD66-39-C10-H20/CO-A/ATP//TETRADECANOYL-COA/PPI/AMP.66. | POLYMER-INST-CPD66-39-C10-H20 + CoA + ATP -> myristoyl-CoA + diphosphate + AMP | CCO-CYTOSOL | 6.2.1.3 | Swol_1144 | -
ACYLCOASYN-RXN-POLYMER-INST-CPD66-39-C16-H32/CO-A/ATP//CPD-9965/PPI/AMP.57. | POLYMER-INST-CPD66-39-C16-H32 + CoA + ATP -> icosanoyl-CoA + diphosphate + AMP | CCO-CYTOSOL | 6.2.1.3 | Swol_1144 | -

Subsystem: fatty acid beta-oxidation I